Path2Models BMID000000140909: Sulfur metabolism
Organism: Pseudomonas aeruginosa (strain ATCC 15692 / PAO1 / 1C / PRS 101 / LMG 12228)
14 reactions and 28 genes.
The model assigns no subsystems; reactions are grouped by the KEGG pathway of their KEGG reaction, so a group may be only a fragment of its pathway. Arrows are two-way because the pipeline did not curate directions.

1. O3-acetyl-L-serine:hydrogen-sulfide 2-amino-2-carboxyethyltransferase (MNXR30965_i), EC 2.5.1.47, 2.5.1.49, 2.5.1.65, 4.2.99.8
   acetate + L-cysteine zwitterion <=> O-acetyl-L-serine zwitterion + hydrogen sulfide  (intracellular)
   Genes: cysM or PA1061 or PA2104 or cysK or MetaCyc_GCXG_1131_MONOMER or MetaCyc_GCXG_2925_MONOMER

2. acetyl-CoA:L-serine O-acetyltransferase (MNXR4808_i), EC 2.3.1.30
   CoA + O-acetyl-L-serine zwitterion <=> acetyl-CoA(4-) + L-serine  (intracellular)
   Genes: PA2105 or cysE

3. O4-succinyl-L-homoserine:hydrogen sulfide S-(3-amino-3-carboxypropyl)transferase (MNXR32404_i), EC 2.5.1.-, 2.5.1.48, 4.2.99.9
   O-succinyl-L-homoserinate(1-) + hydrogen sulfide <=> homocysteine zwitterion + succinate(2-)  (intracellular)
   Genes: metZ or MetaCyc_GCXG_3336_MONOMER

4. Taurine, 2-oxoglutarate:O2 oxidoreductase (sulfite-forming) (MNXR4987_i), EC 1.14.11.17
   CO(2) + ammonioacetaldehyde + succinate(2-) + HSO(3)(-) <=> 2-oxoglutarate + taurine + dioxygen  (intracellular)
   Genes: PA0193 or PA2310 or tauD or MetaCyc_GCXG_4177_MONOMER

5. hydrogen-sulfide:NADP+ oxidoreductase (MNXR32737_i), EC 1.8.1.2, 1.8.2.2
   3 H2O + 3 NADP(+) + hydrogen sulfide <=> 3 H(+) + 3 NADPH + HSO(3)(-)  (intracellular)
   Genes: cysI or PA4130 or PA4513

6. adenosine 3',5'-bisphosphate,sulfite:oxidized-thioredoxin oxidoreductase (3'-phosphoadenosine-5'-phosphosulfate -forming) (MNXR4102_i), EC 1.8.4.8
   H(+) + thioredoxin disulfide + adenosine 3',5'-bisphosphate + HSO(3)(-) <=> thioredoxin + 3'-phosphoadenosine-5'-phosphosulfate  (intracellular)
   Genes: cysH or MetaCyc_GCXG_1963_MONOMER

7. ATP:adenylylsulfate 3'-phosphotransferase (MNXR513_i), EC 2.7.1.25
   H(+) + 3'-phosphoadenosine-5'-phosphosulfate + ADP <=> adenosine 5'-phosphosulfate + ATP  (intracellular)
   Genes: cysC or cysN or cysQ or MetaCyc_GCXG_1597_MONOMER

8. ATP:sulfate adenylyltransferase (MNXR4764_i), EC 2.7.7.4
   H(+) + ATP + sulfate <=> diphosphate(3-) + adenosine 5'-phosphosulfate  (intracellular)
   Genes: cysN or cysD or MetaCyc_GCXG_4698_MONOMER

9. 3'-Phospho-5'-adenylyl sulfate 3'-phosphohydrolase (MNXR966_i), EC 3.1.3.7
   H2O + 3'-phosphoadenosine-5'-phosphosulfate <=> adenosine 5'-phosphosulfate + phosphate  (intracellular)
   Genes: cysQ or cysC or cysN

10. ADP:sulfate adenylyltransferase (MNXR4859_i), EC 2.7.7.5
   H(+) + sulfate + ADP <=> adenosine 5'-phosphosulfate + phosphate  (intracellular)
   Genes: cysN or cysD

11. Adenylylsulfate sulfohydrolase (MNXR5457_i), EC 3.6.2.1
   H2O + adenosine 5'-phosphosulfate <=> 2 H(+) + AMP + sulfate  (intracellular)
   Genes: cysN or cysD

12. Hydrogen-sulfide:ferredoxin oxidoreductase (MNXR56739_i), EC 1.8.7.1
   8 H(+) + 3 reduced ferredoxin + HSO(3)(-) <=> 3 oxidized ferredoxin + 3 H2O + hydrogen sulfide  (intracellular)
   Genes: cysI or PA4130 or PA4513

13. hydrogen-sulfide:acceptor oxidoreductase (MNXR56720_i), EC 1.8.99.1
   3 H2O + hydrogen sulfide + an oxidized electron acceptor <=> 6 H(+) + AH2 + HSO(3)(-)  (intracellular)
   Genes: cysI or PA4130 or PA4513

14. thiosulfate:cyanide sulfurtranserase (MNXR1326_i), EC 2.8.1.1
   H(+) + hydrogen cyanide + trioxidosulfanidosulfate(1-) <=> H(+) + isothiocyanic acid + HSO(3)(-)  (intracellular)
   Genes: MetaCyc_GCXG_773_MONOMER or MetaCyc_GCXG_2818_MONOMER or MetaCyc_GCXG_5236_MONOMER

Genes: cysN, cysD, MetaCyc_GCXG_4698_MONOMER, cysC, cysQ, MetaCyc_GCXG_1597_MONOMER, metZ, MetaCyc_GCXG_3336_MONOMER, cysM, PA1061, PA2104, cysK, MetaCyc_GCXG_1131_MONOMER, MetaCyc_GCXG_2925_MONOMER, PA2105, cysE, PA0193, PA2310, tauD, MetaCyc_GCXG_4177_MONOMER, cysH, MetaCyc_GCXG_1963_MONOMER, cysI, PA4130, PA4513, MetaCyc_GCXG_773_MONOMER, MetaCyc_GCXG_2818_MONOMER, MetaCyc_GCXG_5236_MONOMER